1121360.3 (emmamglass/ProbioticsAndWomensHealth): Peptidoglycan biosynthesis
Organism: Corynebacterium freiburgense DSM 45254
6 reactions and 12 genes.
The model file names no subsystems; reactions are grouped by the subsystem or pathway that their identifiers have in BiGG, VMH, KEGG or MetaCyc, so a group may be only a fragment of its pathway.
Identifiers like psed:DM292_00360 are KEGG genes, often of other species, which seem to stand in for this genome's matching genes.

1. Undecaprenyl-diphosphate phosphohydrolase, EC 3.6.1.27
   Bactoprenyl diphosphate + H2O => Undecaprenylphosphate + Phosphate + 2 H+  (cytosol)
   Genes: psed:DM292_00360 or pace:A6070_11185 or cmd:B841_12005 or phr:C6569_11180 or cuc:CULC809_01110

2. Udpmurac(Oyl-L-Ala-D-Gamma-Glu-L-Lys-D-Ala-D-Ala):Undecaprenyl-Phosphate Phospho-N-Acetylmuramoyl-Pentapeptide-Transferase, EC 2.7.8.13
   UDPMurAc(oyl-L-Ala-D-gamma-Glu-L-Lys-D-Ala-D-Ala) + Undecaprenylphosphate <=> MurAc(oyl-L-Ala-D-gamma-Glu-L-Lys-D-Ala-D-Ala)-diphospho- undecaprenol + UMP  (cytosol)
   Genes: cei:CEPID_08370

3. Udp-N-Acetylmuramoyl-L-Alanyl-Gamma-D-Glutamyl-Meso-2,6-Diaminopimeloyl-D-Alanyl-D-Alanine:Undecaprenyl-Phosphate Phospho-N-Acetylmuramoyl-Pentapeptide-Transferase, EC 2.7.8.13
   Undecaprenylphosphate + UDP-N-acetylmuramoyl-L-alanyl-D-glutamyl-6-carboxy-L-lysyl-D-alanyl- D-alanine <=> UMP + Undecaprenyl-diphospho-N-acetylmuramoyl-L-alanyl-D-glutamyl-meso-2-6-diaminopimeloyl-D-alanyl-D-alanine  (cytosol)
   Genes: cei:CEPID_08370

4. Udp-N-Acetyl-D-Glucosamine:Undecaprenyl-Diphospho-N-Acetylmuramoyl-L-Alanyl-Gamma-D-Glutamyl-Meso-2,6-Diaminopimeloyl-D-Alanyl-D-Alanine 4-Beta-N-Acetylglucosaminlytransferase, EC 2.4.1.227
   Undecaprenyl-diphospho-N-acetylmuramoyl-L-alanyl-D-glutamyl-meso-2-6-diaminopimeloyl-D-alanyl-D-alanine + UDP-N-acetylglucosamine <=> Undecaprenyl-diphospho-N-acetylmuramoyl--N-acetylglucosamine-L-ala-D-glu-meso-2-6-diaminopimeloyl-D-ala-D-ala + UDP  (cytosol)
   Genes: ccn:H924_09080 or lxy:O159_16300 or mif:Metin_0574

5. Udp-N-Acetyl-D-Glucosamine:N-Acetyl-Alpha-D-Muramyl(Oyl-L-Ala-Gamma-D-Glu-L-Lys-D-Ala-D-Ala)-Diphosphoundecaprenol 4-Beta-N-Acetylglucosaminlytransferase, EC 2.4.1.227
   MurAc(oyl-L-Ala-D-gamma-Glu-L-Lys-D-Ala-D-Ala)-diphospho- undecaprenol + UDP-N-acetylglucosamine <=> Undecaprenyl-diphospho-N-acetylmuramoyl-(N-acetylglucosamine)-L-alanyl-gamma-D-glutamyl-L-lysyl-D-alanyl-D-alanine + UDP  (cytosol)
   Genes: ccn:H924_09080 or lxy:O159_16300 or mif:Metin_0574

6. Udp-N-Acetylmuramoyl-L-Alanyl-D-Glutamyl-L-Lysine:Alanyl-D-Alanine Ligase (Adp-Forming), EC 6.3.2.10
   UDP-N-acetylmuramoyl-L-alanyl-D-glutamyl-L-lysine + ATP + Ala-Ala <=> UDP-N-acetylmuramoyl-L-alanyl-D-glutamyl-L-lysyl-D-alanyl-D-alanine + ADP + Phosphate + H+  (cytosol)
   Genes: hmo:HM1_1592 or kim:G3T16_04170 or cei:CEPID_08375

Genes: psed:DM292_00360, pace:A6070_11185, cmd:B841_12005, phr:C6569_11180, cuc:CULC809_01110, ccn:H924_09080, lxy:O159_16300, mif:Metin_0574, hmo:HM1_1592, kim:G3T16_04170, cei:CEPID_08375, cei:CEPID_08370